One subsystem of The Consensus Genome-Scale Metabolic Model of Yeast (uditakankananonononono/weird-11-ai-evolved-biofactories), a genome-scale metabolic model of Saccharomyces cerevisiae S288C: 16 reactions and 11 genes.

reaction | equation | compartment | EC | gene rule | PMID
D-arabinose 1-dehydrogenase (NAD) | D-arabinose + NAD => D-arabinono-1,4-lactone + H+ + NADH | cytoplasm | 1.1.1.116 | ARA2 | 17097644
D-arabinono-1,4-lactone oxidase | D-arabinono-1,4-lactone + oxygen => dehydro-D-arabinono-1,4-lactone + H+ + hydrogen peroxide | cytoplasm | 1.1.3.37 | ALO1 | 10508108
S-formylglutathione hydralase | H2O + S-formylglutathione => formate + glutathione + H+ | cytoplasm | 3.1.2.12 | YJL068C | -
2-Deoxy-D-glucose 6-phosphate phosphohydrolase | H2O + 2-deoxy-D-glucose 6-phosphate <=> phosphate + 2-deoxy-D-glucose | cytoplasm | 3.1.3.68 | DOG2 or DOG1 | -
urea hydro-lyase (cyanamide-forming) | urea <=> H2O + Cyanamide | cytoplasm | 4.2.1.69 | DDI2 or DDI3 | -
4-nitrophenyl phosphate phosphohydrolase | H2O + 4-nitrophenyl phosphate <=> H+ + phosphate + 4-nitrophenol | cytoplasm | 3.1.3.41 | PHO13 | -
Probable amidase (EC 3.5.1.4) | ammonium + Acrylic acid <=> H2O + Acrylamide | cytoplasm | 3.5.1.4 | AMD2 | -
Fatty aldehyde dehydrogenase HFD1 (EC 1.2.1.3) | H2O + NAD + trans-3-Chloroallyl aldehyde <=> 2 H+ + NADH + trans-3-Chloroacrylic acid | cytoplasm | 1.2.1.3 | HFD1 | -
Fatty aldehyde dehydrogenase HFD1 (EC 1.2.1.3) | H2O + NAD + cis-3-Chloroallyl aldehyde <=> 2 H+ + NADH + cis-3-Chloroacrylic acid | cytoplasm | 1.2.1.3 | HFD1 | -
Chloroacetaldehyde:NAD+ oxidoreductase | H2O + NAD + Chloroacetaldehyde <=> 2 H+ + NADH + Chloroacetic acid | cytoplasm | 1.2.1.3 | HFD1 | -
Aldehyde:NAD+ oxidoreductase | H2O + NAD + Perillyl aldehyde <=> 2 H+ + NADH + Perillic acid | cytoplasm | 1.2.1.3 | HFD1 | -
beta-glucosidase (methyl-alpha-D-glucoside) | H2O + methyl alpha-D-glucopyranoside <=> D-glucose + methanol | cytoplasm | 3.2.1.21 | - | -
arabinose reductase (D-arabinose) | D-arabinose + H+ + NADPH => NADP(+) + D-arabinitol | cytoplasm | - | - | -
D-arabinose 1-dehydrogenase (NADP) | D-arabinose + NADP(+) => D-arabinono-1,4-lactone + H+ + NADPH | cytoplasm | 1.1.1.117 | ARA1 | -
Carboxylic ester hydrolases | acetate + H+ + Hydroquinone => H2O + 4-hydroxyphenyl acetate | cytoplasm | 3.1.1.-, 3.1.1.2 | - | -
3-oxopropanoate carboxy-lyase | H+ + 3-oxopropanoate => acetaldehyde + carbon dioxide | cytoplasm | 4.1.1.-, 4.2.1.155 | - | -

Subsystem: Alternate carbon metabolism